One subsystem of AGORA2 Escherichia coli MP021552 11, a genome-scale metabolic model of Escherichia coli MP021552 11, version 2.01: 12 reactions and 25 genes.

- L-cysteinylglycine + H2O -> L-cysteine + Glycine in the cytosol. Alanyl Aminopeptidase (Cys-Gly) (EC 3.4.11.1, 3.4.11.2, 3.4.11.23, 3.4.13.-, 3.4.13.18), encoded by (WP_001018194.1 or ECMP02155211_RS03075) or ECMP02155211_RS25020 or (ECMP02155211_RS15625 or ECMP02155211_RS15630) or ECMP02155211_RS07025 or ECMP02155211_RS03425 or ECMP02155211_RS06390 or (WP_000133582.1 or ECMP02155211_RS16325) or (ECMP02155211_RS06390 or ECMP02155211_RS25570).
- ATP + L-cysteine + L-glutamate -> ADP + gamma-L-Glutamyl-L-cysteine + H+ + phosphate in the cytosol. Gamma-Glutamylcysteine Synthetase (EC 6.3.2.2), encoded by WP_001130652.1 or ECMP02155211_RS17010 or WP_000611802.1.
- ATP + gamma-L-Glutamyl-L-cysteine + Glycine -> ADP + Reduced glutathione + H+ + phosphate in the cytosol. Glutathione Synthetase (EC 6.3.2.3), encoded by ECMP02155211_RS18380 or WP_000593273.1.
- 15(S)-HPETE(1-) + 2 Reduced glutathione <-> Oxidized glutathione + H2O + (15S)-15-Hydroxy-5,8,11-cis-13-trans-eicosatetraenoate in the cytosol. Glutathione: 15-HPETE oxidoreductase, encoded by WP_001373751.1 or ECMP02155211_RS12055.
- 2 Reduced glutathione + NADP+ <-> Oxidized glutathione + H+ + NADPH in the cytosol. glutathione disulfide reductase (EC 1.8.1.7), encoded by WP_000160808.1 or ECMP02155211_RS21255.
- 2 Reduced glutathione + Hydrogen peroxide -> Oxidized glutathione + 2 H2O in the cytosol. Glutathione Peroxidase (EC 1.11.1.9), encoded by (ECMP02155211_RS12055 or WP_001373751.1) or (ECMP02155211_RS12055 or WP_001373751.1).
- (gamma-Glutamylcysteine)n-glycine + Reduced glutathione <-> [Glu(-Cys)]n+1-Gly + Glycine in the cytosol. Glutathione:poly(4-glutamyl-cysteinyl)glycine 4-glutamylcysteinyltransferase, encoded by WP_000595111.1.
- 5-oxoprolinate + ATP + 2 H2O -> ADP + L-glutamate + H+ + phosphate in the cytosol. 5-Oxoproline Amidohydrolase (ATP-Hydrolysing) (Ir) (EC 3.5.2.9), encoded by WP_000105566.1 or ECMP02155211_RS18325.
- L-3-Cyanoalanine + L-glutamate + H+ <-> gamma-Glutamyl-beta-cyanoalanine + H2O in the cytosol. (5-Glutamyl)-peptide:amino-acid 5-glutamyltransferase (EC 2.3.2.2), encoded by ECMP02155211_RS20865.
- L-3-Cyanoalanine + L-glutamate + 2 H+ -> gamma-Glutamyl-3-aminopropiononitrile + CO2 + H2O in the cytosol. (5-Glutamyl)-peptide:amino-acid 5-glutamyltransferase (EC 2.3.2.2), encoded by ECMP02155211_RS20865.
- L-cysteinylglycine + L-glutamate -> Reduced glutathione + H2O in the cytosol. Gamma-glutamyltransferase (EC 2.3.2.2), encoded by ECMP02155211_RS20865.
- N1,N8-Bis(glutathionyl)spermidine + Hydroperoxide <-> H2O + ROH + Trypanothione disulfide in the cytosol. trypanothione:hydroperoxide oxidoreductase, encoded by WP_001068682.1.

Subsystem: Glutathione metabolism